Lipopolysaccharide biosynthesis in Chlorobium phaeobacteroides BS1
Subsystem of KBase model GCF_000020545.1, a genome-scale metabolic model of Chlorobium phaeobacteroides BS1. It holds 18 reactions and 12 genes.
The model file names no subsystems; reactions are grouped by the subsystem or pathway that their identifiers have in BiGG, VMH, KEGG or MetaCyc, so a group may be only a fragment of its pathway.

1. phosphoenolpyruvate:D-arabinose-5-phosphate C-(1-carboxyvinyl)transferase (phosphate-hydrolysing, 2-carboxy-2-oxoethyl-forming), EC 2.5.1.55, 4.1.2.16
   H2O + Phosphoenolpyruvate + D-Arabinose5-phosphate → Phosphate + 3-Deoxy-D-manno-octulosonate8-phosphate  (cytosol)
   Genes: CPHAMN1_RS12050

2. 3-Deoxy-D-manno-octulosonate-8-phosphate 8-phosphohydrolase, EC 3.1.3.45
   H2O + 3-Deoxy-D-manno-octulosonate8-phosphate → Phosphate + KDO  (cytosol)
   Genes: CPHAMN1_RS05935 and CPHAMN1_RS12040

3. CTP:3-deoxy-D-manno-octulosonate cytidylyltransferase, EC 2.7.7.38
   CTP + KDO → PPi + H+ + CMP-KDO  (cytosol)
   Genes: CPHAMN1_RS10275

4. CMP-3-deoxy-D-manno-oct-2-ulosonate:lipid IVA 3-deoxy-D-manno-oct-2-ulosonate transferase, EC 2.4.99.12
   CMP-KDO + Lipid IV(A) → CMP + H+ + KDO-lipid IV(A)  (cytosol)

5. CMP-3-deoxy-D-manno-oct-2-ulosonate:(KDO)-lipid IVA 3-deoxy-D-manno-oct-2-ulosonate transferase, EC 2.4.99.13
   CMP-KDO + KDO-lipid IV(A) → CMP + H+ + kdo2-lipid iva  (cytosol)

6. Endotoxin Synthesis (lauroyl transferase), EC 2.3.1.-, 2.3.1.241
   kdo2-lipid iva + Dodecanoyl-ACP → Lauroyl-KDO2-lipid IV(A) + ACP  (cytosol)
   Genes: CPHAMN1_RS01895

7. Endotoxin Synthesis (myristoyl transferase), EC 2.3.1.-
   Lauroyl-KDO2-lipid IV(A) + Myristoyl-ACP → kdo2-lipid a + ACP  (cytosol)

8. (R)-3-Hydroxytetradecanoly-[acyl-carrier-protein]:UDP-N-acetyl-glucosamine 3-O-(3-hydroxytetradecanoyl)transferase, EC 2.3.1.129
   UDP-N-acetylglucosamine + H+ + HMA → UDP-3-O-(beta-hydroxymyristoyl)-N-acetylglucosamine + ACP  (cytosol)
   Genes: CPHAMN1_RS11130

9. UDP-3-O-[(3R)-3-hydroxymyristoyl]-N-acetylglucosamine amidohydrolase, EC 3.5.1.108
   H2O + UDP-3-O-(beta-hydroxymyristoyl)-N-acetylglucosamine → Acetate + UDP-3-O-(beta-hydroxymyristoyl)-D-glucosamine  (cytosol)

10. (3R)-3-hydroxymyristoyl-[acyl-carrier protein]:UDP-3-O-[(3R)-3-hydroxymyristoyl]-alpha-D-glucosamine N-acetyltransferase, EC 2.3.1.191
   UDP-3-O-(beta-hydroxymyristoyl)-D-glucosamine + HMA → UDP-2,3-bis(3-hydroxytetradecanoyl)glucosamine + ACP  (cytosol)
   Genes: CPHAMN1_RS04890

11. UDP-2,3-bis(3-hydroxytetradecanoyl)glucosamine:2,3-bis-(3-hydroxytetradecanoyl)-alpha-D-glucosaminyl-1-phosphate 2,3-bis(3-hydroxytetradecanoyl)-glucosaminyltransferase, EC 2.4.1.182
   UDP-2,3-bis(3-hydroxytetradecanoyl)glucosamine + Lipid X ⇌ UDP + Lipid A disaccharide  (cytosol)
   Genes: CPHAMN1_RS02290

12. ATP:2,3,2',3'-tetrakis(3-hydroxytetradecanoyl)-D-glucosaminyl-beta-D-1,6-glucosaminyl-alpha-phosphate 4-O'-phosphotransferase, EC 2.7.1.130
   ATP + Lipid A disaccharide ⇌ ADP + H+ + Lipid IV(A)  (cytosol)
   Genes: CPHAMN1_RS02685

13. UDP-2,3-bis[(3R)-3-hydroxymyristoyl]-alpha-D-glucosamine 2,3-bis[(3R)-3-hydroxymyristoyl]-beta-D-glucosaminyl 1-phosphate phosphohydrolase, EC 3.6.1.54
   H2O + UDP-2,3-bis(3-hydroxytetradecanoyl)glucosamine → 2 H+ + UMP + Lipid X  (cytosol)
   Genes: CPHAMN1_RS11040

14. D-glycero-beta-D-manno-heptose-7-phosphate aldose-ketose-isomerase, EC 5.3.1.28
   Sedoheptulose7-phosphate → D-Glycero-D-manno-heptose7-phosphate  (cytosol)

15. ATP:D-glycero-beta-D-manno-heptose 7-phosphate 1-phosphotransferase, EC 2.7.1.167
   ATP + D-Glycero-D-manno-heptose7-phosphate → ADP + H+ + D-Glycero-D-manno-heptose1-7-bisphosphate  (cytosol)

16. D-glycero-beta-D-manno-heptose 1,7-bisphosphate 7-phosphohydrolase, EC 3.1.3.82
   H2O + D-Glycero-D-manno-heptose1-7-bisphosphate → Phosphate + D-Glycero-D-manno-heptose1-phosphate  (cytosol)
   Genes: CPHAMN1_RS11145

17. ATP:D-glycero-beta-D-manno-heptose 1-phosphate adenylyltransferase, EC 2.7.7.70
   ATP + D-Glycero-D-manno-heptose1-phosphate → PPi + ADP-D-glycero-D-manno-heptose  (cytosol)

18. ADP-D-glycero-D-manno-heptose 6-epimerase, EC 5.1.3.20
   ADP-D-glycero-D-manno-heptose ⇌ ADP-L-glycero-D-manno-heptose  (cytosol)
   Genes: CPHAMN1_RS05455

Genes: CPHAMN1_RS02685, CPHAMN1_RS12050, CPHAMN1_RS05935, CPHAMN1_RS12040, CPHAMN1_RS11145, CPHAMN1_RS02290, CPHAMN1_RS04890, CPHAMN1_RS10275, CPHAMN1_RS01895, CPHAMN1_RS11130, CPHAMN1_RS11040, CPHAMN1_RS05455